iOcol (maureencarey/paradigm): Lipids
Organism: an organism or community that the file does not name
9 reactions.
The model file names no subsystems; reactions are grouped by the subsystem or pathway that their identifiers have in BiGG, VMH, KEGG or MetaCyc, so a group may be only a fragment of its pathway.

- ATP + CoA + Fatty acid (Iso-C14:0) -> AMP + Iso C140 CoA + Diphosphate in the cytoplasm. Fatty acid  CoA ligase  Iso C140, no gene assigned. MetaNetX MNXR99146.
- ATP + CoA + Fatty acid (Anteiso-C15:0) -> AMP + Anteiso C150 CoA + Diphosphate in the cytoplasm. Fatty acid  CoA ligase  anteiso C150, no gene assigned. MetaNetX MNXR99152.
- ATP + CoA + Fatty acid (iso-C16:0) -> AMP + Iso C160 CoA + Diphosphate in the cytoplasm. Fatty acid  CoA ligase  Iso C160, no gene assigned. MetaNetX MNXR99154.
- ATP + CoA + Fatty acid (Iso-C17:0) -> AMP + Iso C170 CoA + Diphosphate in the cytoplasm. Fatty acid  CoA ligase  Iso C170, no gene assigned. MetaNetX MNXR99160.
- ATP + CoA + Fatty acid (Anteiso-C17:0) -> AMP + Anteiso C170 CoA + Diphosphate in the cytoplasm. Fatty acid  CoA ligase  anteiso C170, no gene assigned. MetaNetX MNXR99161.
- ATP + CoA + Fatty acid (Anteiso-C17:1) -> AMP + Anteiso C171 CoA + Diphosphate in the cytoplasm. Fatty acid  CoA ligase  anteiso C171, no gene assigned. MetaNetX MNXR99163.
- ATP + CoA + Fatty acid (Iso-C16:1) -> AMP + Iso C161 CoA + Diphosphate in the cytoplasm. Fatty acid  CoA ligase  Iso C161, no gene assigned. MetaNetX MNXR99157.
- ATP + CoA + Fatty acid (Iso-C15:0) -> AMP + Iso C150 CoA + Diphosphate in the cytoplasm. Fatty acid  CoA ligase  Iso C150, no gene assigned. MetaNetX MNXR99151.
- ATP + CoA + Fatty acid (Iso-C17:1) -> AMP + Iso C171 CoA + Diphosphate in the cytoplasm. Fatty acid  CoA ligase  Iso C171, no gene assigned. MetaNetX MNXR99162.